Cardiolipin Biosynthesis CL(15:0/a-17:0/i-19:0/i-24:0) (SMP0222780)

Organism: Homo sapiens
Category: Metabolite Pathway / Metabolic

Summary:
Cardiolipin (CL) is an important component of the inner mitochondrial membrane where it constitutes about 20% of the total lipid composition. It is essential for the optimal function of numerous enzymes that are involved in mitochondrial energy metabolism (Wikipedia). Cardiolipin biosynthesis occurs mainly in the mitochondria, but there also exists an alternative synthesis route for CDP-diacylglycerol that takes place in the endoplasmic reticulum. This second route may supplement this pathway. All membrane-localized enzymes are coloured dark green in the image. First, dihydroxyacetone phosphate (or glycerone phosphate) from glycolysis is used by the cytosolic enzyme glycerol-3-phosphate dehydrogenase [NAD(+)] to synthesize sn-glycerol 3-phosphate. Second, the mitochondrial outer membrane enzyme glycerol-3-phosphate acyltransferase esterifies an acyl-group to the sn-1 position of sn-glycerol 3-phosphate to form 1-acyl-sn-glycerol 3-phosphate (lysophosphatidic acid or LPA). Third, the enzyme 1-acyl-sn-glycerol-3-phosphate acyltransferase converts LPA into phosphatidic acid (PA or 1,2-diacyl-sn-glycerol 3-phosphate) by esterifying an acyl-group to the sn-2 position of the glycerol backbone. PA is then transferred to the inner mitochondrial membrane to continue cardiolipin synthesis. Fourth, magnesium-dependent phosphatidate cytidylyltransferase catalyzes the conversion of PA into CDP-diacylglycerol. Fifth, CDP-diacylglycerol--glycerol-3-phosphate 3-phosphatidyltransferase synthesizes phosphatidylglycerophosphate (PGP). Sixth, phosphatidylglycerophosphatase and protein-tyrosine phosphatase dephosphorylates PGP to form phosphatidylglycerol (PG). Last, cardiolipin synthase catalyzes the synthesis of cardiolipin by transferring a phosphatidyl group from a second CDP-diacylglycerol to PG. It requires a divalent metal cation cofactor.

Proteins:
Glycerol-3-phosphate dehydrogenase [NAD(+)], cytoplasmic (GPD1, P21695); 1-Acyl-sn-glycerol-3-phosphate acyltransferase epsilon (AGPAT5, Q9NUQ2); Phosphatidate cytidylyltransferase 2 (CDS2, O95674); CDP-diacylglycerol--glycerol-3-phosphate 3-phosphatidyltransferase, mitochondrial (PGS1, Q32NB8); Phosphatidylglycerophosphatase and protein-tyrosine phosphatase 1 (PTPMT1, Q8WUK0); Cardiolipin synthase (CRLS1, Q9UJA2); Glycerol-3-phosphate acyltransferase

Genes in the diagram:
GPAM

Metabolites:
CDP-DG(15:0/15:0); Coenzyme A; Cytidine monophosphate; Cytidine triphosphate; Dihydroxyacetone phosphate; Glycerol 3-phosphate; Hydrogen Ion; LysoPA(15:0/0:0); NAD; NADH; Oleoyl-CoA; PA(15:0/15:0); PG(16:0/16:0); PGP(15:0/15:0); Phosphate; Pyrophosphate; Tetradecanoyl-CoA ; Water

Reactions among these elements:
1. Dihydroxyacetone phosphate + NADH => Glycerol 3-phosphate + NAD; catalysed by Glycerol-3-phosphate dehydrogenase [NAD(+)], cytoplasmic (GPD1)
2. CDP-DG(15:0/15:0) + Glycerol 3-phosphate => PGP(15:0/15:0) + Cytidine monophosphate; catalysed by CDP-diacylglycerol--glycerol-3-phosphate 3-phosphatidyltransferase, mitochondrial

References:
PMID 16678169, PMID 21173190, PMID 22409430, PMID 18238778, PMID 16460752, PMID 24549054, PMID 7772607, PMID 14702039, PMID 17974005